AGORA2 Escherichia coli DEC4F: Taurine and hypotaurine metabolism
Organism: Escherichia coli DEC4F
3 reactions and 6 genes.

1. 3-Sulfoalanine Carboxy-Lyase (LCYSTCBOXL), EC 4.1.1.15, 4.1.1.29
   L-cysteate(1-) + proton => Carbon dioxide + Taurine  (cytosol)
   Genes: WP_001295380.1 or WP_000978640.1
   Rhea 25224; KEGG R01682; MetaNetX MNXR101032

2. L-arginine:taurine amidinotransferase (TAUAT)
   L-arginine + Taurine <=> Ornithine + Taurocyamine  (cytosol)
   Genes: BC56_RS01675 or BC56_RS21130 or BC56_RS03960

3. Hypotaurine:NAD+ Oxidoreductase (r0381)
   Water + Hypotaurine + Nicotinamide adenine dinucleotide <=> proton + Nicotinamide adenine dinucleotide - reduced + Taurine  (cytosol)
   Genes: WP_000160811.1
   MetaNetX MNXR105333